A KEGG organism pathway
Organism: Azospirillum brasilense Sp 7 (Prokaryotes > Bacteria > Alphaproteobacteria > Azospirillum)
Genes are placed on KEGG's reference pathway by orthology. The organism may not use every step.

Genes
* AMK58_18985: aspartate racemase [K01779; EC 5.1.1.13]

Compounds on the reference map, across all species
L-Serine; Viomycin; Bleomycin B2; Microcystin LR; Gramicidin S; Pristinamycin IA; Mycosubtilin; Tyrocidine; Fengycin; Surfactin; Lichenysin D; Iturin A; Bacillomycin D; Syringomycin; Bacitracin A; Aminomalonyl-[acp]; Colibactin

This pathway is Nonribosomal peptide structures - Azospirillum brasilense Sp 7.
KEGG pathway abf01054
Class: Metabolism > Metabolism of terpenoids and polyketides
